trehalose biosynthesis IV in Lachnobacterium bovis NK4B19
Subsystem of Lachnobacterium_bovis_NK4B19_[LacbovNK4B19_FD]-draft (thh32/MiMiC2), a genome-scale metabolic model of Lachnobacterium bovis NK4B19. It holds 3 reactions and 1 gene.

- Maltose <-> TRHL in the cytosol. Maltose alpha-D-glucosylmutase (EC 5.4.99.16), encoded by scaffold00015_34583_36181.
- alpha-Maltose <-> TRHL in the cytosol. Maltose alpha-D-glucosylmutase (EC 5.4.99.16), encoded by scaffold00015_34583_36181.
- beta-Maltose <-> TRHL in the cytosol. Maltose alpha-D-glucosylmutase (EC 5.4.99.16), encoded by scaffold00015_34583_36181.